One subsystem of 1031746.3 (emmamglass/PATHGENN), a genome-scale metabolic model of Campylobacter hyointestinalis subsp. hyointestinalis LMG 9260: 16 reactions and 20 genes.
The model file names no subsystems; reactions are grouped by the subsystem or pathway that their identifiers have in BiGG, VMH, KEGG or MetaCyc, so a group may be only a fragment of its pathway.
The model names genes by KEGG entries, such as cbu:CBU_0350. These are probably homologs, not this organism's own genes.

1. R05614, EC 2.1.1.64
   2-Octaprenyl-3-methyl-5-hydroxy-6-methoxy-1,4-benzoquinone + S-Adenosyl-L-methionine ⇌ Ubiquinone-8 + S-Adenosyl-homocysteine + 3 H+  (cytosol)
   Genes: cbu:CBU_0350 or cthe:Chro_1700 or cvo:CVOL_0041 or hcp:HCN_1199 or pser:ABRG53_3737 or ecn:Ecaj_0402 or blau:DQQ01_10870

2. S-Adenosyl-L-Methionine:3-(All-Trans-Octaprenyl)Benzene-1,2-Diol 2-O-Methyltransferase, EC 2.1.1.222
   2-Octaprenyl-6-hydroxyphenol + S-Adenosyl-L-methionine ⇌ 2-Octaprenyl-6-methoxyphenol + S-Adenosyl-homocysteine + H+  (cytosol)
   Genes: cbu:CBU_0350 or cthe:Chro_1700 or cvo:CVOL_0041 or hcp:HCN_1199 or pser:ABRG53_3737 or ecn:Ecaj_0402 or blau:DQQ01_10870

3. S-Adenosyl-L-Methionine:3-Polyprenylcatechol 1-O-Methyltransferase;, EC 2.1.1.-, 2.1.1.222
   3-Polyprenylcatechol + S-Adenosyl-L-methionine ⇌ 2-Polyprenyl-6-methoxyphenol + S-Adenosyl-homocysteine + H+  (cytosol)
   Genes: cbu:CBU_0350 or cthe:Chro_1700 or cvo:CVOL_0041 or hcp:HCN_1199 or pser:ABRG53_3737 or ecn:Ecaj_0402 or blau:DQQ01_10870

4. R08781, EC 2.1.1.114, 2.1.1.64
   2-Polyprenyl-3-methyl-5-hydroxy-6-methoxy-1,4-benzoquinone + S-Adenosyl-L-methionine ⇌ S-Adenosyl-homocysteine + Q  (cytosol)
   Genes: cbu:CBU_0350 or cthe:Chro_1700 or cvo:CVOL_0041 or hcp:HCN_1199 or pser:ABRG53_3737 or ecn:Ecaj_0402 or blau:DQQ01_10870

5. R08774, EC 2.1.1.201
   2-Polyprenyl-6-methoxy-1,4-benzoquinone + S-Adenosyl-L-methionine ⇌ 2-Polyprenyl-3-methyl-6-methoxy-1,4-benzoquinone + S-Adenosyl-homocysteine + H+  (cytosol)
   Genes: chyo:CHH_0250 or crs:FQB35_03005

6. S-Adenosyl-L-Methione:Demethylmenaquinone Methyltransferase, EC 2.1.1.163
   2dmmq7 + S-Adenosyl-L-methionine ⇌ S-Adenosyl-homocysteine + H+ + mql7  (cytosol)
   Genes: chyo:CHH_0250 or crs:FQB35_03005

7. S-adenosyl-L-methione:demethylmenaquinol methyltransferase, EC 2.1.1.163
   Demethylmenaquinol + S-Adenosyl-L-methionine ⇌ S-Adenosyl-homocysteine + H+ + Menaquinol  (cytosol)
   Genes: chyo:CHH_0250 or crs:FQB35_03005

8. Nadh:Menaquinone Oxidoreductase, EC 1.6.5.2
   NADH + H+ + mql7 ⇌ NAD + Menaquinol  (cytosol)
   Genes: aja:AJAP_34845 or rsp:RSP_3025 or bcz:BCE33L3128

9. rxn03397_c, EC 2.1.1.201
   2-Octaprenyl-6-methoxy-1,4-benzoquinone + S-Adenosyl-L-methionine → 2-Octaprenyl-3-methyl-6-methoxy-1,4-benzoquinone + S-Adenosyl-homocysteine + H+  (cytosol)
   Genes: chyo:CHH_0250 or crs:FQB35_03005

10. rxn04674, EC 2.1.1.163
   Demethylphylloquinone + S-Adenosyl-L-methionine → Vitamin K1 + S-Adenosyl-homocysteine + H+  (cytosol)
   Genes: chyo:CHH_0250 or crs:FQB35_03005

11. R08588, EC 1.21.-.-
   Dehypoxanthine futalosine → Cyclic de-hypoxanthine futalosine + 2 H+  (cytosol)
   Genes: aar:Acear_0509 or chyo:CHH_0735

12. Tyrosine Transaminase, EC 2.6.1.1, 2.6.1.5, 2.6.1.57
   L-Tyrosine + 2-Oxoglutarate ⇌ L-Glutamate + p-hydroxyphenylpyruvate  (cytosol)
   Genes: chyo:CHH_0959 or chyo:CHH_0261

13. 4-hydroxy-3-polyprenylbenzoate carboxy-lyase, EC 4.1.1.-
   2-Polyprenylphenol + CO2 ⇌ 4-Hydroxy-3-polyprenylbenzoate + H+  (cytosol)
   Genes: chyo:CHH_0523 or chyo:CHH_1651

14. Polyisopentenylpyrolinate:4-hydroxybenzoate nonaprenyltransferase, EC 2.5.1.-, 2.5.1.39
   Polyprenyl diphosphate + 4-Hydroxybenzoate ⇌ PPi + H+ + 4-Hydroxy-3-polyprenylbenzoate  (cytosol)
   Genes: chyo:CHH_0204

15. 4-Hydroxybenzoyl-CoA hydrolase, EC 3.1.2.23
   4-Hydroxybenzoyl-CoA + H2O → 4-Hydroxybenzoate + CoA + H+  (cytosol)
   Genes: emo:DM558_14475

16. All-Trans-Octaprenyl-Diphosphate:4-Hydroxybenzoate 3-Octaprenyltransferase, EC 2.5.1.-, 2.5.1.39
   4-Hydroxybenzoate + Farnesylfarnesylgeraniol → 3-Octaprenyl-4-hydroxybenzoate + PPi + H+  (cytosol)
   Genes: chyo:CHH_0204

Subsystem: Ubiquinone and other terpenoid-quinone biosynthesis